Glycosphingolipid biosynthesis-ganglio series in Homo sapiens
Subsystem of blankName (saracardoso/Metabolic_Models), a genome-scale metabolic model of Homo sapiens. It holds 32 reactions and 24 genes.

1. MAR00815, EC 2.4.1.92
   LacCer pool + UDP-N-acetyl-D-galactosamine -> GA2 + H+ + UDP  (cytosol)
   Genes: B4GALNT1
   KEGG R05938; MetaNetX MNXR108205

2. MAR00816, EC 2.4.1.62
   GA2 + UDP-galactose -> GA1 + H+ + UDP  (cytosol)
   Genes: B3GALT4
   KEGG R05956; MetaNetX MNXR109323 Closed in the default model.

3. MAR00817, EC 2.4.99.4
   CMP-N-acetylneuraminate + GA1 -> CMP + GM1b + H+  (cytosol)
   Genes: ST3GAL1 or ST3GAL4 or ST3GAL2
   KEGG R05957; MetaNetX MNXR109963 Closed in the default model.

4. MAR00822, EC 2.4.99.-
   CMP-N-acetylneuraminate + GM1b -> CMP + GD1c + H+  (cytosol)
   Genes: ST8SIA5
   KEGG R05958; MetaNetX MNXR104587 Closed in the default model.

5. MAR00823, EC 2.4.99.-, 2.4.99.7
   CMP-N-acetylneuraminate + GM1b -> CMP + GD1a + H+  (cytosol)
   Genes: ST6GALNAC5 or ST6GALNAC4 or ST6GALNAC6 or ST6GALNAC3
   KEGG R05959; MetaNetX MNXR109964 Closed in the default model.

6. MAR00838, EC 3.2.1.18
   GD1a + H2O -> GM1 + N-acetylneuraminate  (cytosol)
   Genes: NEU2 or NEU3 or NEU4 or NEU1
   KEGG R06253; MetaNetX MNXR109025 Closed in the default model.

7. MAR00830, EC 3.2.1.23
   GM1 + H2O -> galactose + GM2  (cytosol)
   Genes: LCT and GLB1L and GLB1 and TMPPE
   KEGG R06010; MetaNetX MNXR109012, MNXR124157 Closed in the default model.

8. MAR00828, EC 3.2.1.52
   GM2 + H2O -> GM3 + N-acetylgalactosamine  (cytosol)
   Genes: HEXB or HEXD or HEXA
   KEGG R06004; MetaNetX MNXR108983

9. MAR00825, EC 3.2.1.18
   GM3 + H2O -> LacCer pool + N-acetylneuraminate  (cytosol)
   Genes: NEU2 or NEU3 or NEU4 or NEU1
   KEGG R05999; MetaNetX MNXR108206 Closed in the default model.

10. MAR00824, EC 2.4.99.9
   CMP-N-acetylneuraminate + LacCer pool -> CMP + GM3 + H+  (cytosol)
   Genes: ST3GAL5
   KEGG R05937; MetaNetX MNXR108203 Closed in the default model.

11. MAR00827, EC 2.4.1.92
   GM3 + UDP-N-acetyl-D-galactosamine -> GM2 + H+ + UDP  (cytosol)
   Genes: B4GALNT1
   KEGG R05939; MetaNetX MNXR108982 Closed in the default model.

12. MAR00829, EC 2.4.1.62
   GM2 + UDP-galactose -> GM1 + H+ + UDP  (cytosol)
   Genes: B3GALT4
   KEGG R05941; MetaNetX MNXR109010 Closed in the default model.

13. MAR00837, EC 2.4.99.4
   CMP-N-acetylneuraminate + GM1 -> CMP + GD1a + H+  (cytosol)
   Genes: ST3GAL1 or ST3GAL4 or ST3GAL2
   KEGG R05942; MetaNetX MNXR109023

14. MAR00839, EC 2.4.99.-
   CMP-N-acetylneuraminate + GD1a -> CMP + GT1a + H+  (cytosol)
   Genes: ST8SIA5
   KEGG R05943; MetaNetX MNXR109029 Closed in the default model.

15. MAR00854, EC 2.4.99.8
   CMP-N-acetylneuraminate + GT1a -> CMP + GQ1b + H+  (cytosol)
   Genes: ST8SIA1
   KEGG R05995; MetaNetX MNXR109325

16. MAR00847, EC 3.2.1.18
   GQ1b + H2O -> GT1b + N-acetylneuraminate  (cytosol)
   Genes: NEU2 or NEU3 or NEU4 or NEU1
   KEGG R05996; MetaNetX MNXR109327 Closed in the default model.

17. MAR00845, EC 3.2.1.18
   GT1b + H2O -> GD1b + N-acetylneuraminate  (cytosol)
   Genes: NEU2 or NEU3 or NEU4 or NEU1
   KEGG R05998; MetaNetX MNXR109328

18. MAR00844, EC 2.4.99.4
   CMP-N-acetylneuraminate + GD1b -> CMP + GT1b + H+  (cytosol)
   Genes: ST3GAL1 or ST3GAL4 or ST3GAL2
   KEGG R05949; MetaNetX MNXR104548 Closed in the default model.

19. MAR00846, EC 2.4.99.-
   CMP-N-acetylneuraminate + GT1b -> CMP + GQ1b + H+  (cytosol)
   Genes: ST8SIA5
   KEGG R05950; MetaNetX MNXR109326 Closed in the default model.

20. MAR00848, EC 2.4.99.-
   CMP-N-acetylneuraminate + GT1b -> CMP + GQ1balpha + H+  (cytosol)
   Genes: ST6GALNAC6
   KEGG R05951; MetaNetX MNXR104575 Closed in the default model.

21. MAR00853, EC 2.4.99.8
   CMP-N-acetylneuraminate + GD1a -> CMP + GT1b + H+  (cytosol)
   Genes: ST8SIA1
   KEGG R06000; MetaNetX MNXR109030

22. MAR00852, EC 2.4.99.8
   CMP-N-acetylneuraminate + GM1 -> CMP + GD1b + H+  (cytosol)
   Genes: ST8SIA1
   KEGG R06005; MetaNetX MNXR109024

23. MAR00850, EC 3.2.1.18
   GM2 + H2O -> GA2 + N-acetylneuraminate  (cytosol)
   Genes: NEU2 or NEU3 or NEU4 or NEU1
   KEGG R06012; MetaNetX MNXR109013 Closed in the default model.

24. MAR00821, EC 3.2.1.52
   GA2 + H2O -> LacCer pool + N-acetylgalactosamine  (cytosol)
   Genes: HEXB or HEXD or HEXA
   KEGG R06001; MetaNetX MNXR108207

25. MAR00849, EC 2.4.99.9
   CMP-N-acetylneuraminate + GA2 -> CMP + GM2 + H+  (cytosol)
   Genes: ST6GALNAC2 or ST3GAL5
   KEGG R06007; MetaNetX MNXR109009

26. MAR00851, EC 2.4.99.8
   CMP-N-acetylneuraminate + GM2 -> CMP + GD2 + H+  (cytosol)
   Genes: ST8SIA1
   KEGG R06009; MetaNetX MNXR109011

27. MAR00843, EC 2.4.1.62
   GD2 + UDP-galactose -> GD1b + H+ + UDP  (cytosol)
   Genes: B3GALT4
   KEGG R05948; MetaNetX MNXR96162

28. MAR00841, EC 2.4.99.8
   CMP-N-acetylneuraminate + GM3 -> CMP + GD3 + H+  (cytosol)
   Genes: ST8SIA1
   KEGG R05940; MetaNetX MNXR108981

29. MAR00842, EC 2.4.1.92
   GD3 + UDP-N-acetyl-D-galactosamine -> GD2 + H+ + UDP  (cytosol)
   Genes: B4GALNT1
   KEGG R05946; MetaNetX MNXR99981 Closed in the default model.

30. MAR00855, EC 2.4.99.8, 2.4.99.-
   CMP-N-acetylneuraminate + GD3 -> CMP + GT3 + H+  (cytosol)
   Genes: ST8SIA5 or ST8SIA1
   KEGG R05947; MetaNetX MNXR109961

31. MAR00819, EC 3.2.1.23
   GA1 + H2O -> GA2 + galactose  (cytosol)
   Genes: LCT and GLB1L and GLB1 and TMPPE
   KEGG R05994; MetaNetX MNXR109324 Closed in the default model.

32. MAR00820, EC 2.4.99.9
   CMP-N-acetylneuraminate + GA1 -> CMP + GM1 + H+  (cytosol)
   Genes: ST3GAL5
   KEGG R06003; MetaNetX MNXR109022